Cardiolipin Biosynthesis CL(i-12:0/i-18:0/i-13:0/18:2(9Z,11Z)) (SMP0053127, PW054035)

Organism: Homo sapiens
Category: Metabolite Pathway / Disease

Summary
Cardiolipin (CL) is an important component of the inner mitochondrial membrane where it constitutes about 20% of the total lipid composition. It is essential for the optimal function of numerous enzymes that are involved in mitochondrial energy metabolism. (Wikipedia) Cardiolipin biosynthesis occurs mainly in the mitochondria, but there also exists an alternative synthesis route for CDP-diacylglycerol that takes place in the endoplasmic reticulum. This second route may supplement this pathway. All membrane-localized enzymes are coloured dark green in the image. First, dihydroxyacetone phosphate (or glycerone phosphate) from glycolysis is used by the cytosolic enzyme glycerol-3-phosphate dehydrogenase [NAD(+)] to synthesize sn-glycerol 3-phosphate. Second, the mitochondrial outer membrane enzyme glycerol-3-phosphate acyltransferase esterifies an acyl-group to the sn-1 position of sn-glycerol 3-phosphate to form 1-acyl-sn-glycerol 3-phosphate (lysophosphatidic acid or LPA). Third, the enzyme 1-acyl-sn-glycerol-3-phosphate acyltransferase converts LPA into phosphatidic acid (PA or 1,2-diacyl-sn-glycerol 3-phosphate) by esterifying an acyl-group to the sn-2 position of the glycerol backbone. PA is then transferred to the inner mitochondrial membrane to continue cardiolipin synthesis. Fourth, magnesium-dependent phosphatidate cytidylyltransferase catalyzes the conversion of PA into CDP-diacylglycerol. Fifth, CDP-diacylglycerol--glycerol-3-phosphate 3-phosphatidyltransferase synthesizes phosphatidylglycerophosphate (PGP). Sixth, phosphatidylglycerophosphatase and protein-tyrosine phosphatase dephosphorylates PGP to form phosphatidylglycerol (PG). Last, cardiolipin synthase catalyzes the synthesis of cardiolipin by transferring a phosphatidyl group from a second CDP-diacylglycerol to PG. It requires a divalent metal cation cofactor. Newly synthesized cardiolipins undergo remodeling, a process carried out by the enzyme tafazzin. A mutated tafazzin gene disrupts this post-synthetic remodeling and causes Barth syndrome (BTHS), an X-linked human disease (PMID: 16973164). BTHS patients seem to lack acyl specificity and consequently, many potential cardiolipin species can exist (PMID: 16226238).

Proteins
Phosphatidate cytidylyltransferase 2 (CDS2, O95674); Cardiolipin synthase (CRLS1, Q9UJA2); CDP-diacylglycerol--glycerol-3-phosphate 3-phosphatidyltransferase, mitochondrial (PGS1, Q32NB8); Glycerol-3-phosphate acyltransferase 1, mitochondrial (GPAM, Q9HCL2); Glycerol-3-phosphate dehydrogenase [NAD(+)], cytoplasmic (GPD1, P21695); Phosphatidylglycerophosphatase and protein-tyrosine phosphatase 1 (PTPMT1, Q8WUK0); 1-acyl-sn-glycerol-3-phosphate acyltransferase epsilon (AGPAT5, Q9NUQ2)

Metabolites
CDP-DG(i-12:0/i-18:0); CDP-DG(i-13:0/18:2(9Z,11Z)); CL(i-12:0/i-18:0/i-13:0/18:2(9Z,11Z)); Coenzyme A; Cytidine monophosphate; Cytidine triphosphate; Dihydroxyacetone phosphate; Glycerol 3-phosphate; Hydrogen Ion; Isododecanoyl-CoA; Isooctadecanoyl-CoA; LPA(i-12:0/0:0); NAD; NADH; PA(i-12:0/i-18:0); PG(i-12:0/i-18:0); PGP(i-12:0/i-18:0); Phosphate; Pyrophosphate; Water

Steps
1. NADH + Dihydroxyacetone phosphate + Hydrogen Ion => NAD + Glycerol 3-phosphate; enzyme: Glycerol-3-phosphate dehydrogenase [NAD(+)], cytoplasmic (GPD1)
2. Isododecanoyl-CoA + Glycerol 3-phosphate => Coenzyme A + LPA(i-12:0/0:0); enzyme: Glycerol-3-phosphate acyltransferase 1, mitochondrial (GPAM)
3. LPA(i-12:0/0:0) + Isooctadecanoyl-CoA => Coenzyme A + PA(i-12:0/i-18:0); enzyme: 1-acyl-sn-glycerol-3-phosphate acyltransferase epsilon (AGPAT5)
4. Cytidine triphosphate + PA(i-12:0/i-18:0) => CDP-DG(i-12:0/i-18:0) + Pyrophosphate; enzyme: Phosphatidate cytidylyltransferase 2 (CDS2); EC 2.7.7.41
5. CDP-DG(i-12:0/i-18:0) + Glycerol 3-phosphate => Cytidine monophosphate + PGP(i-12:0/i-18:0); enzyme: CDP-diacylglycerol--glycerol-3-phosphate 3-phosphatidyltransferase, mitochondrial (PGS1); EC 2.7.8.5
6. Water + PGP(i-12:0/i-18:0) => PG(i-12:0/i-18:0) + Phosphate; enzyme: Phosphatidylglycerophosphatase and protein-tyrosine phosphatase 1 (PTPMT1)
7. CDP-DG(i-13:0/18:2(9Z,11Z)) + PG(i-12:0/i-18:0) => Cytidine monophosphate + CL(i-12:0/i-18:0/i-13:0/18:2(9Z,11Z)); enzyme: Cardiolipin synthase (CRLS1)

Linked pathways
Glycolysis via Dihydroxyacetone phosphate

References
PMID 16678169, PMID 21173190, PMID 22409430, PMID 18238778, PMID 16460752, PMID 24549054, PMID 7772607, PMID 14702039, PMID 17974005